Calvin-Benson-Bassham cycle in an organism or community that the file does not name
Subsystem of ecoli_k12-draft (kshitijtandon/fisabio-gapseq-workshop), a genome-scale metabolic model of an organism or community that the file does not name. It holds 24 reactions and 13 genes.

reaction | equation | compartment | EC | gene rule | PMID
D-Fructose-1,6-bisphosphate 1-phosphohydrolase | H2O + D-fructose-1,6-bisphosphate => Phosphate + D-fructose-6-phosphate | cytosol | 3.1.3.11 | NP_417405.1 or NP_418360.1 or NP_418653.1 | -
D-Fructose 6-phosphate:D-glyceraldehyde-3-phosphate glycolaldehyde transferase | D-fructose-6-phosphate + Glyceraldehyde3-phosphate <=> D-Xylulose5-phosphate + D-Erythrose4-phosphate | cytosol | 2.2.1.1 | NP_416960.1 or YP_026188.1 | -
D-Ribulose-5-phosphate 3-epimerase | D-Ribulose5-phosphate <=> D-Xylulose5-phosphate | cytosol | 5.1.3.1 | NP_417845.1 | -
Sedoheptulose-7-phosphate:D-glyceraldehyde-3-phosphate glycolaldehyde transferase | Glyceraldehyde3-phosphate + Sedoheptulose7-phosphate <=> ribose-5-phosphate + D-Xylulose5-phosphate | cytosol | 2.2.1.1 | NP_416960.1 or YP_026188.1 | -
D-ribose-5-phosphate aldose-ketose-isomerase | ribose-5-phosphate <=> D-Ribulose5-phosphate | cytosol | 5.3.1.6 | NP_417389.1 | -
ATP:D-ribulose-5-phosphate 1-phosphotransferase | ATP + D-Ribulose5-phosphate => H+ + ADP + D-Ribulose 1,5-bisphosphate | cytosol | 2.7.1.19 | NP_417814.1 | -
D-ribose-5-phosphate aldose-ketose-isomerase | alpha-D-Ribose 5-phosphate <=> D-Ribulose5-phosphate | cytosol | 5.3.1.6 | NP_417389.1 | -
sedoheptulose-7-phosphate:D-glyceraldehyde-3-phosphate glycolaldehydetransferase | ribose-5-phosphate + Aminofructose 6-phosphate <=> Sedoheptulose7-phosphate + Iminoerythrose 4-phosphate | cytosol | 2.2.1.1 | NP_416960.1 or YP_026188.1 | -
D-Sedoheptulose-7-phosphate:thiamin diphosphate glycolaldehydetransferase | TPP + Sedoheptulose7-phosphate <=> ribose-5-phosphate + 2-(1,2-Dihydroxyethyl)-TPP | cytosol | 2.2.1.1 | NP_416960.1 or YP_026188.1 | -
D-xylulose-5-phosphate:thiamin diphosphate glycolaldehydetransferase | TPP + D-Xylulose5-phosphate <=> Glyceraldehyde3-phosphate + 2-(1,2-Dihydroxyethyl)-TPP | cytosol | 2.2.1.1 | NP_416960.1 or YP_026188.1 | -
D-glyceraldehyde-3-phosphate aldose-ketose-isomerase | Glyceraldehyde3-phosphate <=> Glycerone-phosphate | cytosol | 5.3.1.1 | NP_418354.1 | -
D-fructose-1,6-bisphosphate D-glyceraldehyde-3-phosphate-lyase (glycerone-phosphate-forming) | D-fructose-1,6-bisphosphate <=> Glycerone-phosphate + Glyceraldehyde3-phosphate | cytosol | 4.1.2.13, 4.1.2.7 | NP_416600.4 | -
Sedoheptulose 1,7-bisphosphate D-glyceraldehyde-3-phosphate-lyase | Sedoheptulose 1,7-bisphosphate <=> Glycerone-phosphate + D-Erythrose4-phosphate | cytosol | 4.1.2.13, 4.1.2.7 | NP_416600.4 | -
D-Fructose 1-phosphate D-glyceraldehyde-3-phosphate-lyase | D-fructose-1-phosphate <=> Glycerone-phosphate + D-Glyceraldehyde | cytosol | 4.1.2.13, 4.1.2.7 | NP_416600.4 | -
beta-D-fructose-1,6-bisphosphate D-glyceraldehyde-3-phosphate-lyase (glycerone-phosphate-forming) | 1,6-di-O-phosphonato-beta-D-fructofuranose <=> Glycerone-phosphate + Glyceraldehyde3-phosphate | cytosol | 4.1.2.13, 4.1.2.7 | NP_416600.4 | -
Sedoheptulose-7-phosphate:D-glyceraldehyde-3-phosphate glycolaldehyde transferase | Glyceraldehyde3-phosphate + Sedoheptulose7-phosphate <=> D-Xylulose5-phosphate + alpha-D-Ribose 5-phosphate | cytosol | 2.2.1.1 | NP_416960.1 or YP_026188.1 | -
beta-D-Fructose 6-phosphate:D-glyceraldehyde-3-phosphate glycolaldehyde transferase | Glyceraldehyde3-phosphate + 6-O-phosphonato-beta-D-fructofuranose <=> D-Xylulose5-phosphate + D-Erythrose4-phosphate | cytosol | 2.2.1.1 | NP_416960.1 or YP_026188.1 | -
sedoheptulose-7-phosphate:D-glyceraldehyde-3-phosphate glycolaldehydetransferase | Aminofructose 6-phosphate + alpha-D-Ribose 5-phosphate <=> Sedoheptulose7-phosphate + Iminoerythrose 4-phosphate | cytosol | 2.2.1.1 | NP_416960.1 or YP_026188.1 | -
D-Sedoheptulose-7-phosphate:thiamin diphosphate glycolaldehydetransferase | TPP + Sedoheptulose7-phosphate <=> 2-(1,2-Dihydroxyethyl)-TPP + alpha-D-Ribose 5-phosphate | cytosol | 2.2.1.1 | NP_416960.1 or YP_026188.1 | -
ATP:3-phospho-D-glycerate 1-phosphotransferase | ATP + 3-Phosphoglycerate <=> ADP + 1,3-Bisphospho-D-glycerate | cytosol | 2.7.2.3 | NP_417401.1 | -
D-Glyceraldehyde-3-phosphate:NADP+ oxidoreductase(phosphorylating) | H+ + NADPH + 1,3-Bisphospho-D-glycerate => Phosphate + NADP + Glyceraldehyde3-phosphate | cytosol | 1.2.1.13 | NP_416293.1 or NP_417402.1 | -
Sedoheptulose 1,7-bisphosphate 1-phosphohydrolase | H2O + Sedoheptulose 1,7-bisphosphate => Phosphate + Sedoheptulose7-phosphate | cytosol | 3.1.3.37 | NP_417405.1 or NP_418360.1 | -
beta-D-Fructose 1,6-bisphosphate 1-phosphohydrolase | H2O + 1,6-di-O-phosphonato-beta-D-fructofuranose => Phosphate + 6-O-phosphonato-beta-D-fructofuranose | cytosol | 3.1.3.11 | NP_417405.1 or NP_418360.1 or NP_418653.1 | -
Fructose-bisphosphatase | H2O + 1,6-di-O-phosphonato-beta-D-fructofuranose => Phosphate + D-fructose-6-phosphate | cytosol | 3.1.3.11 | NP_417405.1 or NP_418360.1 or NP_418653.1 | -

Genes: NP_417405.1, NP_418360.1, NP_418653.1, NP_418354.1, NP_417389.1, NP_416293.1, NP_417402.1, NP_416960.1, YP_026188.1, NP_416600.4, NP_417401.1, NP_417814.1, NP_417845.1